AGORA2 Streptococcus mutans TCI 116: Butanoate metabolism
Organism: Streptococcus mutans TCI 116
5 reactions and 9 genes.

1. acetolactate decarboxylase, EC 4.1.1.5
   (S)-2-Acetolactate + H+ → (R)-Acetoin + CO2  (cytosol)
   Genes: budA [WP_002263093.1] or K5W_RS0106560
   MetaNetX MNXR79588

2. acetoin dehydrogenase complex, EC 2.3.1.190
   (R)-Acetoin + CoA + NAD+ ⇌ Acetaldehyde + Acetyl-CoA + H+ + NADH  (cytosol)
   Genes: K5W_RS0100590 and K5W_RS0100595 and K5W_RS0100585 and K5W_RS0100580
   MetaNetX MNXR9077

3. R R butanediol dehydrogenase, EC 1.1.1.4
   R R 2 3 Butanediol + NAD+ ⇌ (R)-Acetoin + H+ + NADH  (cytosol)
   Genes: K5W_RS0106010
   MetaNetX MNXR79587

4. acyl-CoA dehydrogenase (butanoyl-CoA), EC 1.3.8.1
   crotonoyl-CoA(4-) + H+ + NADH ⇌ Butanoyl-CoA + NAD+  (cytosol)
   Genes: K5W_RS0104275
   MetaNetX MNXR410

5. succinate-semialdehyde dehydrogenase (NAD), reversible, EC 1.2.1.16, 1.2.1.24
   H2O + NAD+ + Succinic semialdehyde ⇌ 2 H+ + NADH + Succinate  (cytosol)
   Genes: K5W_RS0109575
   MetaNetX MNXR4909